Metabolic pathways - Streptomyces nojiriensis (part 6 of 8)
KEGG pathway snf01100
Organism: Streptomyces nojiriensis (Prokaryotes > Bacteria > Actinomycetota > Streptomyces)
Projected from a reference pathway through KEGG orthologs, so not all of it need apply to this organism.
Only part of this genome's gene assignments is listed here.

Further reactions:
* L-erythro-4-Hydroxyglutamate <=> L-4-Hydroxyglutamate semialdehyde. L-erythro-4-Hydroxyglutamate + NADH + H+ <=> L-4-Hydroxyglutamate semialdehyde + NAD+ + H2O (R05051, EC 1.2.1.88). Catalysed by 1-pyrroline-5-carboxylate dehydrogenase: putC.
* Glyoxylate <=> Glycolate. Glycolate + Acceptor <=> Glyoxylate + Reduced acceptor (R00476, EC 1.1.99.14). Catalysed by glycolate dehydrogenase FAD-linked subunit: JYK04_03517, JYK04_07099.
* Hydroxypyruvate <=> 2-Hydroxy-3-oxopropanoate (R01394, EC 5.3.1.22). Catalysed by hydroxypyruvate isomerase: hyi (JYK04_06643).
* Glycine <=> L-2-Amino-3-oxobutanoic acid. Acetyl-CoA + Glycine <=> CoA + L-2-Amino-3-oxobutanoic acid (R00371, EC 2.3.1.29). Catalysed by glycine C-acetyltransferase: kbl (JYK04_01382).
* Glycine <=> L-Threonine. L-Threonine <=> Glycine + Acetaldehyde (R00751, EC 4.1.2.48). Catalysed by threonine aldolase: ltaE_1 (JYK04_01502), ltaE_2 (JYK04_01536).
* L-Threonine <=> L-2-Amino-3-oxobutanoic acid. L-Threonine + NAD+ <=> L-2-Amino-3-oxobutanoic acid + NADH + H+ (R01465, EC 1.1.1.103). Catalysed by threonine 3-dehydrogenase: tdh (JYK04_01383).
* alpha-Aminopropiononitrile <=> Alanine. alpha-Aminopropiononitrile + 2 H2O <=> Alanine + Ammonia (R03542, EC 3.5.5.1). Catalysed by nitrilase: nitA (JYK04_01134).
* gamma-Amino-gamma-cyanobutanoate <=> Glutamate. gamma-Amino-gamma-cyanobutanoate + 2 H2O <=> Glutamate + Ammonia (R01887, EC 3.5.5.1). Catalysed by nitrilase: nitA.
* Acetate <=> Acetyl-CoA. ATP + Acetate + CoA <=> ADP + Acetyl-CoA + Orthophosphate (R00229, EC 6.2.1.13). Catalysed by acetate---CoA ligase (ADP-forming): pat_2 (JYK04_03897).
* Acetate <=> Acetyl adenylate. ATP + Acetate <=> Diphosphate + Acetyl adenylate (R00316, EC 6.2.1.1). Catalysed by acetyl-CoA synthetase: acsA_2, acsA_3.
* Acetyl adenylate <=> Acetyl-CoA. Acetyl adenylate + CoA <=> AMP + Acetyl-CoA (R00236, EC 6.2.1.1). Catalysed by acetyl-CoA synthetase: acsA_2, acsA_3.
* Acetaldehyde <=> Acetate. Acetaldehyde + NAD+ + H2O <=> Acetate + NADH + H+ (R00710, EC 1.2.1.3). Catalysed by aldehyde dehydrogenase (NAD+): ald_1, ald_2, geoB, yfmT, aldA.
* Acetaldehyde <=> Acetate. Acetaldehyde + NADP+ + H2O <=> Acetate + NADPH + H+ (R00711, EC 1.2.1.-). Catalysed by aldehyde dehydrogenase: thcA (JYK04_01592).
* Acetyl phosphate <=> Acetate. Acetyl phosphate + H2O <=> Acetate + Orthophosphate (R00317, EC 3.6.1.7). Catalysed by acylphosphatase: acyP (JYK04_05981).
* Pyruvate <=> (R)-Lactate. (R)-Lactate + NAD+ <=> Pyruvate + NADH + H+ (R00704, EC 1.1.1.28). Catalysed by D-lactate dehydrogenase: ldhA (JYK04_02803).
* Pyruvate <=> L-Cysteine. L-Cysteine + H2O <=> Hydrogen sulfide + Pyruvate + Ammonia (R00782, EC 4.4.1.1, 4.4.1.28). Catalysed by cystathionine gamma-lyase: metC; L-cysteine desulfidase: sbnA.
* L-Cystine <=> Thiocysteine. L-Cystine + H2O <=> Pyruvate + Ammonia + Thiocysteine (R02408, EC 4.4.1.1). Catalysed by cystathionine gamma-lyase: metC.
* L-Cysteate <=> 3-Sulfopyruvate. L-Cysteate + 2-Oxoglutarate <=> 3-Sulfopyruvate + L-Glutamate (R02433, EC 2.6.1.1). Catalysed by aspartate aminotransferase: aspB; aspartate aminotransferase: aspC_1.
* D-Alanine <=> D-Alanyl-D-alanine. ATP + 2 D-Alanine <=> ADP + Orthophosphate + D-Alanyl-D-alanine (R01150, EC 6.3.2.4). Catalysed by D-alanine-D-alanine ligase: ddl (JYK04_05963).
* Pyruvate <=> Mercaptopyruvate. Mercaptopyruvate + Thioredoxin <=> Hydrogen sulfide + Pyruvate + Thioredoxin disulfide (R03105, EC 2.8.1.2). Catalysed by thiosulfate/3-mercaptopyruvate sulfurtransferase: JYK04_04113, sseA (JYK04_05673), sseB (JYK04_06269).
* D-Cysteine <=> Pyruvate. D-Cysteine + H2O <=> Hydrogen sulfide + Ammonia + Pyruvate (R01874, EC 4.4.1.15). Catalysed by D-cysteine desulfhydrase: acdS (JYK04_01006).
* Pyruvate <=> Acetate. Pyruvate + Ubiquinone + H2O <=> Acetate + Ubiquinol + CO2 (R03145, EC 1.2.5.1). Catalysed by pyruvate dehydrogenase (quinone): poxB_1 (JYK04_00684).
* 3-Sulfinylpyruvate <=> 3-Sulfino-L-alanine. 3-Sulfino-L-alanine + 2-Oxoglutarate <=> 3-Sulfinylpyruvate + L-Glutamate (R02619, EC 2.6.1.1). Catalysed by aspartate aminotransferase: aspB; aspartate aminotransferase: aspC_1.
* L-Cysteine + [Enzyme]-cysteine <=> [Enzyme]-S-sulfanylcysteine. [Enzyme]-cysteine + L-Cysteine <=> [Enzyme]-S-sulfanylcysteine + L-Alanine (R07460, EC 2.8.1.7). Catalysed by cysteine desulfurase: nifS (JYK04_02837), iscS (JYK04_05868).
* 3-Sulfino-L-alanine <=> Hypotaurine. 3-Sulfino-L-alanine <=> Hypotaurine + CO2 (R02466, EC 4.1.1.15). Catalysed by glutamate decarboxylase: gadA_1, gadA_2.
* Taurine <=> L-Cysteate. L-Cysteate <=> Taurine + CO2 (R01682, EC 4.1.1.15). Catalysed by glutamate decarboxylase: gadA_1, gadA_2.
* Taurine <=> Sulfoacetaldehyde. Taurine + 2-Oxoglutarate <=> Sulfoacetaldehyde + L-Glutamate (R01684, EC 2.6.1.55). Catalysed by taurine---2-oxoglutarate transaminase: davT_1, davT_2.
* Mercaptopyruvate <=> L-Cysteine. L-Cysteine + 2-Oxoglutarate <=> Mercaptopyruvate + Glutamate (R00896, EC 2.6.1.1). Catalysed by aspartate aminotransferase: aspB; aspartate aminotransferase: aspC_1.
* Phosphoenolpyruvate <=> Pyruvate. Nucleoside triphosphate + Pyruvate <=> NDP + Phosphoenolpyruvate (R02320, EC 2.7.1.40). Catalysed by pyruvate kinase: pyk_1, pyk_2.
* Phosphoenolpyruvate <=> Enolpyruvoyl-2-diphospho-5'-guanosine. Phosphoenolpyruvate + GTP <=> Enolpyruvoyl-2-diphospho-5'-guanosine + Diphosphate (R12646, EC 2.7.7.105). Catalysed by 2-phospho-L-lactate/phosphoenolpyruvate guanylyltransferase: cofC_3.
* Enolpyruvoyl-2-diphospho-5'-guanosine <=> Dehydro coenzyme F420-0. Enolpyruvoyl-2-diphospho-5'-guanosine + 7,8-Didemethyl-8-hydroxy-5-deazariboflavin <=> GMP + Dehydro coenzyme F420-0 (R12648, EC 2.7.8.28). Catalysed by LPPG:FO 2-phospho-L-lactate transferase: cofD.
* Dehydro coenzyme F420-0 <=> Coenzyme F420-0. Coenzyme F420-0 + FMN <=> Dehydro coenzyme F420-0 + Reduced FMN (R12720, EC 1.3.8.17). Catalysed by dehydro coenzyme F420 reductase / coenzyme F420-0:L-glutamate ligase / coenzyme F420-1:gamma-L-glutamate ligase: fbiB_1.
* Oxaloacetate <=> L-Aspartate. L-Aspartate + H2O + Oxygen <=> Oxaloacetate + Ammonia + Hydrogen peroxide (R00357, EC 1.4.3.16). Catalysed by L-aspartate oxidase: nadB_1.
* 2-Oxoglutarate <=> Succinyl-CoA. 2-Oxoglutarate + CoA + NAD+ <=> Succinyl-CoA + CO2 + NADH + H+ (R08549, EC 1.2.1.105). Catalysed by dihydrolipoyl dehydrogenase: pdhD, lpd; multifunctional 2-oxoglutarate metabolism enzyme: kgd.
* D-Glutamate <=> D-Glutamine. D-Glutamine + H2O <=> D-Glutamate + Ammonia (R01579, EC 3.5.1.2). Catalysed by glutaminase: glsA; phosphoribosylformylglycinamidine synthase subunit PurQ / glutaminase: purQ.
* (3S)-Citramalyl-CoA <=> (S)-2-Methylmalate. Succinyl-CoA + (S)-2-Methylmalate <=> Succinate + (3S)-Citramalyl-CoA (R03154, EC 2.8.3.22). Catalysed by itaconate CoA-transferase: yfdE_1 (JYK04_02381).
* trans,trans-Farnesyl diphosphate <=> (1E,4S,5E,7R)-Germacra-1(10),5-dien-11-ol. trans,trans-Farnesyl diphosphate + H2O <=> (1E,4S,5E,7R)-Germacra-1(10),5-dien-11-ol + Diphosphate (R07647, EC 4.2.3.22). Catalysed by germacradienol/geosmin synthase: cyc2 (JYK04_06546).
* 5'-Methylthioadenosine <=> 5'-S-Methyl-5'-thioinosine. 5'-Methylthioadenosine + H2O <=> 5'-S-Methyl-5'-thioinosine + Ammonia (R09660, EC 3.5.4.31). Catalysed by 5-methylthioadenosine/S-adenosylhomocysteine deaminase: triA_1 (JYK04_00442).
* 2-Methylpropanoyl-CoA <=> 2-Methylprop-2-enoyl-CoA. 2-Methylpropanoyl-CoA + Acceptor <=> 2-Methylprop-2-enoyl-CoA + Reduced acceptor (R02661, EC 1.3.8.5, 1.3.8.7). Catalysed by acyl-CoA dehydrogenase: bbsG_1, bbsG_2, JYK04_07617, carC_2, acrC_2; short-chain 2-methylacyl-CoA dehydrogenase: mmgC_3 (JYK04_03391).
* 2-Methylprop-2-enoyl-CoA <=> (S)-3-Hydroxyisobutyryl-CoA. 2-Methylprop-2-enoyl-CoA + H2O <=> (S)-3-Hydroxyisobutyryl-CoA (R04224, EC 4.2.1.17). Catalysed by enoyl-CoA hydratase: echA8_3, echA8_5; 3-hydroxyacyl-CoA dehydrogenase / enoyl-CoA hydratase / 3-hydroxybutyryl-CoA epimerase: fadJ_2.
* (S)-3-Hydroxyisobutyrate <=> (S)-Methylmalonate semialdehyde. (S)-3-Hydroxyisobutyrate + NAD+ <=> (S)-Methylmalonate semialdehyde + NADH + H+ (R05066, EC 1.1.1.31). Catalysed by 3-hydroxyisobutyrate dehydrogenase: mmsB_2 (JYK04_07654).
* (S)-Methylmalonate semialdehyde <=> Propanoyl-CoA. (S)-Methylmalonate semialdehyde + CoA + NAD+ <=> Propanoyl-CoA + CO2 + NADH + H+ (R00935, EC 1.2.1.27). Catalysed by malonate-semialdehyde dehydrogenase (acetylating) / methylmalonate-semialdehyde dehydrogenase: bauC_1, bauC_2.
* (S)-Methylmalonate semialdehyde <=> Methylmalonate. (S)-Methylmalonate semialdehyde + NAD+ + H2O <=> Methylmalonate + NADH + H+ (R03869, EC 1.2.1.3). Catalysed by aldehyde dehydrogenase (NAD+): ald_1, ald_2, geoB, yfmT, aldA.
* (S)-Methylmalonate semialdehyde <=> L-3-Aminoisobutanoate. L-3-Aminoisobutanoate + 2-Oxoglutarate <=> (S)-Methylmalonate semialdehyde + L-Glutamate (R04188, EC 2.6.1.22). Catalysed by 4-aminobutyrate aminotransferase / (S)-3-amino-2-methylpropionate transaminase / 5-aminovalerate transaminase: gabT.
* 2-Methylpropanoyl-CoA <=> [Dihydrolipoyllysine-residue (2-methylpropanoyl)transferase] S-(2-methylpropanoyl)dihydrolipoyllysine. 2-Methylpropanoyl-CoA + Enzyme N6-(dihydrolipoyl)lysine <=> CoA + [Dihydrolipoyllysine-residue (2-methylpropanoyl)transferase] S-(2-methylpropanoyl)dihydrolipoyllysine (R02662, EC 2.3.1.168). Catalysed by 2-oxoisovalerate dehydrogenase E2 component (dihydrolipoyl transacylase): bkdC, pdhC.
* Phenylpyruvate <=> 2-Hydroxyphenylacetate. Phenylpyruvate + Oxygen <=> 2-Hydroxyphenylacetate + CO2 (R01372, EC 1.13.11.27). Catalysed by 4-hydroxyphenylpyruvate dioxygenase: hpd.
* 2-Phenylacetamide <=> Phenylacetic acid. 2-Phenylacetamide + H2O <=> Phenylacetic acid + Ammonia (R02540, EC 3.5.1.4). Catalysed by amidase: nylA (JYK04_00178), amiB2 (JYK04_01149), amiC_1 (JYK04_01661), amiA2 (JYK04_07192), aam (JYK04_07463).
* Phenylacetic acid <=> Phenylacetaldehyde. Phenylacetaldehyde + NAD+ + H2O <=> Phenylacetic acid + NADH + H+ (R02536, EC 1.2.1.39). Catalysed by phenylacetaldehyde dehydrogenase: puuC (JYK04_02102).
* 2,5-Dihydroxybenzoate <=> Maleylpyruvate. 2,5-Dihydroxybenzoate + Oxygen <=> Maleylpyruvate (R02656, EC 1.13.11.4). Catalysed by gentisate 1,2-dioxygenase: sdgD (JYK04_01133).
* Maleylpyruvate <=> 3-Fumarylpyruvate (R03868, EC 5.2.1.4). Catalysed by maleylpyruvate isomerase: JYK04_02599.
* L-Phenylalanine <=> 2-Phenylacetamide. L-Phenylalanine + Oxygen <=> 2-Phenylacetamide + CO2 (R00698, EC 1.11.1.21). Catalysed by catalase-peroxidase: katG (JYK04_08003).
* L-Tyrosine + 3,4-Dihydroxy-L-phenylalanine <=> Dopaquinone. 3,4-Dihydroxy-L-phenylalanine + L-Tyrosine + Oxygen <=> Dopaquinone + 3,4-Dihydroxy-L-phenylalanine + H2O (R02078, EC 1.14.18.1). Catalysed by tyrosinase: melC2_2, melC2_3.
* 4-Hydroxyphenylacetaldehyde <=> 4-Hydroxyphenylacetate. 4-Hydroxyphenylacetaldehyde + NAD+ + H2O <=> 4-Hydroxyphenylacetate + NADH + H+ (R02695, EC 1.2.1.39). Catalysed by phenylacetaldehyde dehydrogenase: puuC.
* Mandelonitrile <=> Prunasin. Prunasin + H2O <=> Mandelonitrile + D-Glucose (R02558, EC 3.2.1.21). Catalysed by beta-glucosidase: JYK04_01951, bglB (JYK04_03095), JYK04_05668; beta-glucosidase: JYK04_03413.
* Prunasin <=> Amygdalin. Prunasin + D-Glucose <=> Amygdalin + H2O (R02985, EC 3.2.1.21). Catalysed by beta-glucosidase: JYK04_01951, bglB, JYK04_05668; beta-glucosidase: JYK04_03413.
* Quercetin <=> Isoquercitrin. Isoquercitrin + H2O <=> Quercetin + beta-D-Glucose (R13065, EC 3.2.1.21). Catalysed by beta-glucosidase: JYK04_01951, bglB, JYK04_05668; beta-glucosidase: JYK04_03413.
* 4-Coumaryl alcohol <=> p-Hydroxyphenyl lignin (R04007, EC 1.11.1.21). Catalysed by catalase-peroxidase: katG.
* Coniferyl alcohol <=> Guaiacyl lignin (R02596, EC 1.11.1.21). Catalysed by catalase-peroxidase: katG.
* Sinapyl alcohol <=> Syringyl lignin (R03919, EC 1.11.1.21). Catalysed by catalase-peroxidase: katG.
* Itaconate <=> Itaconyl-CoA. ATP + Itaconate + CoA <=> ADP + Orthophosphate + Itaconyl-CoA (R02404, EC 6.2.1.5). Catalysed by succinyl-CoA synthetase alpha subunit: sucD; succinyl-CoA synthetase beta subunit: sucC.
* Itaconate <=> Itaconyl-CoA. Succinyl-CoA + Itaconate <=> Succinate + Itaconyl-CoA (R02407, EC 2.8.3.-). Catalysed by itaconate CoA-transferase: yfdE_1.
* 2-Deoxy-5-keto-D-gluconic acid 6-phosphate <=> 2-Deoxy-5-keto-D-gluconic acid. 2-Deoxy-5-keto-D-gluconic acid + ATP <=> 2-Deoxy-5-keto-D-gluconic acid 6-phosphate + ADP (R05661, EC 2.7.1.92). Catalysed by 5-dehydro-2-deoxygluconokinase: iolC (JYK04_03358).
* D-Fructose 6-phosphate <=> D-Fructose 1,6-bisphosphate. Diphosphate + D-Fructose 6-phosphate <=> Orthophosphate + D-Fructose 1,6-bisphosphate (R00764, EC 2.7.1.90). Catalysed by ATP-dependent phosphofructokinase / diphosphate-dependent phosphofructokinase: pfkA2_1, pfp, pfkA2_2.
* GTP <=> Guanosine 3'-diphosphate 5'-triphosphate. ATP + GTP <=> AMP + Guanosine 3'-diphosphate 5'-triphosphate (R00429, EC 2.7.6.5). Catalysed by GTP diphosphokinase / guanosine-3',5'-bis(diphosphate) 3'-diphosphatase: relA_1 (JYK04_02171), relA_2 (JYK04_06198).
* Guanosine 3'-diphosphate 5'-triphosphate <=> Guanosine 3',5'-bis(diphosphate). Guanosine 3'-diphosphate 5'-triphosphate + H2O <=> Guanosine 3',5'-bis(diphosphate) + Orthophosphate (R03409, EC 3.6.1.11, 3.6.1.40). Catalysed by exopolyphosphatase / guanosine-5'-triphosphate,3'-diphosphate pyrophosphatase: ppx2 (JYK04_03663), ppx (JYK04_04875).
* Guanosine 3',5'-bis(diphosphate) <=> GDP. Guanosine 3',5'-bis(diphosphate) + H2O <=> GDP + Diphosphate (R00336, EC 3.1.7.2). Catalysed by GTP diphosphokinase / guanosine-3',5'-bis(diphosphate) 3'-diphosphatase: relA_1, relA_2.
* GDP <=> GTP. GTP + Pyruvate <=> GDP + Phosphoenolpyruvate (R00430, EC 2.7.1.40). Catalysed by pyruvate kinase: pyk_1, pyk_2.
* GTP <=> 3',5'-Cyclic GMP. GTP <=> 3',5'-Cyclic GMP + Diphosphate (R00434, EC 4.6.1.1). Catalysed by adenylate cyclase: JYK04_05310.
* Guanine <=> GMP. GMP + Diphosphate <=> Guanine + 5-Phospho-alpha-D-ribose 1-diphosphate (R01229, EC 2.4.2.8). Catalysed by hypoxanthine phosphoribosyltransferase: hpt (JYK04_04816).
* Xanthine <=> Xanthosine 5'-phosphate. Xanthosine 5'-phosphate + Diphosphate <=> Xanthine + 5-Phospho-alpha-D-ribose 1-diphosphate (R02142, EC 2.4.2.8). Catalysed by hypoxanthine phosphoribosyltransferase: hpt.
* Xanthosine 5'-phosphate <=> Xanthosine. Xanthosine 5'-phosphate + H2O <=> Xanthosine + Orthophosphate (R02719, EC 3.1.3.5). Catalysed by 5'-nucleotidase: yhcR_1, yhcR_2, JYK04_07465; 5'-nucleotidase: hdpA; 5'/3'-nucleotidase: surE.
* Xanthosine <=> Xanthine. Xanthosine + Orthophosphate <=> Xanthine + alpha-D-Ribose 1-phosphate (R02297, EC 2.4.2.1). Catalysed by purine-nucleoside phosphorylase: punA_1, punA_2.
* dGTP <=> dGMP. dGTP + H2O <=> dGMP + Diphosphate (R01855, EC 3.6.1.-). Catalysed by XTP/dITP diphosphohydrolase: JYK04_03494.
* dGTP <=> Deoxyguanosine. dGTP + H2O <=> Deoxyguanosine + Triphosphate (R01856, EC 3.1.5.1). Catalysed by dGTPase: dgt (JYK04_03140).
* Deoxyguanosine <=> dGMP. dGMP + H2O <=> Deoxyguanosine + Orthophosphate (R01968, EC 3.1.3.5). Catalysed by 5'-nucleotidase: yhcR_1, yhcR_2, JYK04_07465; 5'-nucleotidase: hdpA; 5'/3'-nucleotidase: surE.
* Deoxyguanosine <=> Guanine. Deoxyguanosine + Orthophosphate <=> Guanine + 2-Deoxy-D-ribose 1-phosphate (R01969, EC 2.4.2.1). Catalysed by purine-nucleoside phosphorylase: punA_1, punA_2.
* Tetrahydrofolate <=> 10-Formyltetrahydrofolate. 10-Formyltetrahydrofolate + H2O <=> Formate + Tetrahydrofolate (R00944, EC 3.5.1.10). Catalysed by formyltetrahydrofolate deformylase: purU (JYK04_03919).
* Folinic acid <=> 5,10-Methenyltetrahydrofolate. ATP + Folinic acid + H+ <=> ADP + Orthophosphate + 5,10-Methenyltetrahydrofolate (R02301, EC 6.3.3.2). Catalysed by 5-formyltetrahydrofolate cyclo-ligase: JYK04_03749.
* Tetrahydrofolate <=> 10-Formyltetrahydrofolate. L-Methionyl-tRNA + 10-Formyltetrahydrofolate <=> Tetrahydrofolate + N-Formylmethionyl-tRNA (R03940, EC 2.1.2.9). Catalysed by methionyl-tRNA formyltransferase: arnA (JYK04_00737), fmt_1 (JYK04_02130), purN_2 (JYK04_07458).
* Tetrahydrofolate <=> 5,10-Methenyltetrahydrofolate. 5'-Phosphoribosylglycinamide + 5,10-Methenyltetrahydrofolate + H2O <=> 5'-Phosphoribosyl-N-formylglycinamide + Tetrahydrofolate (R04326, EC 2.1.2.2). Catalysed by phosphoribosylglycinamide formyltransferase 1: purN_1.
* Thiosulfate <=> Sulfite. Thiosulfate + Cyanide ion <=> Sulfite + Thiocyanate (R01931, EC 2.8.1.1). Catalysed by thiosulfate/3-mercaptopyruvate sulfurtransferase: JYK04_04113, sseA, sseB.
* Adenylyl sulfate <=> P1,P4-Bis(5'-adenosyl)tetraphosphate. Adenylyl sulfate + ATP <=> Sulfate + P1,P4-Bis(5'-adenosyl)tetraphosphate (R01618, EC 2.7.7.53). Catalysed by ATP adenylyltransferase: JYK04_02190.
* AMP <=> Adenosine. ATP + Adenosine <=> ADP + AMP (R00185, EC 2.7.1.20). Catalysed by adenosine kinase: adoK (JYK04_02838).
* Adenosine <=> Adenine. Adenosine + Orthophosphate <=> Adenine + alpha-D-Ribose 1-phosphate (R01561, EC 2.4.2.1). Catalysed by purine-nucleoside phosphorylase: punA_1, punA_2; purine-nucleoside/S-methyl-5'-thioadenosine phosphorylase / adenosine deaminase: JYK04_02762.
* AMP <=> Adenine. AMP + Diphosphate <=> Adenine + 5-Phospho-alpha-D-ribose 1-diphosphate (R00190, EC 2.4.2.7). Catalysed by adenine phosphoribosyltransferase: apt (JYK04_02172).
* P1,P4-Bis(5'-adenosyl)tetraphosphate <=> ADP. ADP + ATP <=> Orthophosphate + P1,P4-Bis(5'-adenosyl)tetraphosphate (R00126, EC 2.7.7.53). Catalysed by ATP adenylyltransferase: JYK04_02190.
* ATP <=> 3',5'-Cyclic AMP. ATP <=> 3',5'-Cyclic AMP + Diphosphate (R00089, EC 4.6.1.1). Catalysed by adenylate cyclase: JYK04_05310.
* 3',5'-Cyclic AMP <=> AMP. 3',5'-Cyclic AMP + H2O <=> AMP (R00191, EC 3.1.4.53). Catalysed by 3',5'-cyclic-AMP phosphodiesterase: cpdA (JYK04_07205).
* dATP <=> dADP. dATP + Pyruvate <=> dADP + Phosphoenolpyruvate (R01138, EC 2.7.1.40). Catalysed by pyruvate kinase: pyk_1, pyk_2.
* dADP <=> dAMP. ATP + dAMP <=> ADP + dADP (R01547, EC 2.7.4.3). Catalysed by adenylate kinase: adk.
* dAMP <=> Deoxyadenosine. dAMP + H2O <=> Deoxyadenosine + Orthophosphate (R02088, EC 3.1.3.5). Catalysed by 5'-nucleotidase: yhcR_1, yhcR_2, JYK04_07465; 5'-nucleotidase: hdpA; 5'/3'-nucleotidase: surE.
* Deoxyadenosine <=> Deoxyinosine. Deoxyadenosine + H2O <=> Deoxyinosine + Ammonia (R02556, EC 3.5.4.4). Catalysed by adenosine deaminase: JYK04_00506, JYK04_05071, add.
* Deoxyadenosine <=> Adenine. Deoxyadenosine + Orthophosphate <=> Adenine + 2-Deoxy-D-ribose 1-phosphate (R02557, EC 2.4.2.1). Catalysed by purine-nucleoside phosphorylase: punA_1, punA_2.
* Methanesulfonic acid <=> Sulfite. Methanesulfonic acid + Reduced FMN + Oxygen <=> FMN + Sulfite + H2O + Formaldehyde (R10206, EC 1.14.14.34, 1.14.14.5). Catalysed by FMN reductase: msuE (JYK04_00190), JYK04_04773, ssuE (JYK04_06324).
* Cob(I)yrinate a,c diamide <=> Adenosyl cobyrinate a,c diamide. Cob(I)yrinate a,c diamide + ATP <=> Adenosyl cobyrinate a,c diamide + Triphosphate (R05220, EC 2.5.1.17). Catalysed by cob(I)alamin adenosyltransferase: JYK04_05761; cob(I)alamin adenosyltransferase: cobO.
* 1-(5'-Phosphoribosyl)-5-amino-4-imidazolecarboxamide <=> 5-Amino-4-imidazolecarboxyamide. 1-(5'-Phosphoribosyl)-5-amino-4-imidazolecarboxamide + Diphosphate <=> 5-Amino-4-imidazolecarboxyamide + 5-Phospho-alpha-D-ribose 1-diphosphate (R04378, EC 2.4.2.7). Catalysed by adenine phosphoribosyltransferase: apt.
* Inosine <=> Hypoxanthine. Inosine + H2O <=> Hypoxanthine + D-Ribose (R01770, EC 3.2.2.2). Catalysed by inosine/uridine nucleosidase: rihA (JYK04_00951).
* Hypoxanthine <=> Deoxyinosine. Deoxyinosine + Orthophosphate <=> Hypoxanthine + 2-Deoxy-D-ribose 1-phosphate (R02748, EC 2.4.2.1). Catalysed by purine-nucleoside phosphorylase: punA_1, punA_2.
* IMP <=> Hypoxanthine. IMP + Diphosphate <=> Hypoxanthine + 5-Phospho-alpha-D-ribose 1-diphosphate (R01132, EC 2.4.2.8). Catalysed by hypoxanthine phosphoribosyltransferase: hpt.
* IMP <=> GMP. IMP + Ammonia + NADP+ <=> GMP + NADPH + H+ (R01134, EC 1.7.1.7). Catalysed by GMP reductase: guaB1 (JYK04_02091).
* Dimethylallyl diphosphate <=> tRNA containing 6-isopentenyladenosine. Dimethylallyl diphosphate + tRNA adenine <=> Diphosphate + tRNA containing 6-isopentenyladenosine (R01122, EC 2.5.1.75). Catalysed by tRNA dimethylallyltransferase: miaA (JYK04_06195).
* 3-Methyl-2-oxobutanoic acid <=> L-Valine. L-Valine + Pyruvate <=> 3-Methyl-2-oxobutanoic acid + L-Alanine (R01215, EC 2.6.1.66). Catalysed by alanine-synthesizing transaminase: alaA.
* 3-Methyl-2-oxobutanoic acid <=> L-Valine. L-Valine + H2O + NAD+ <=> 3-Methyl-2-oxobutanoic acid + Ammonia + NADH + H+ (R01434, EC 1.4.1.23). Catalysed by valine dehydrogenase (NAD+): vdh (JYK04_04218).
* 3-Methyl-2-oxobutanoic acid <=> [Dihydrolipoyllysine-residue (2-methylpropanoyl)transferase] S-(2-methylpropanoyl)dihydrolipoyllysine. 3-Methyl-2-oxobutanoic acid + Enzyme N6-(lipoyl)lysine <=> [Dihydrolipoyllysine-residue (2-methylpropanoyl)transferase] S-(2-methylpropanoyl)dihydrolipoyllysine + CO2 (R01701, EC 1.2.4.4). Catalysed by 2-oxoisovalerate dehydrogenase E1 component subunit alpha: bkdA; 2-oxoisovalerate dehydrogenase E1 component subunit beta: bkdB_1, bkdB_2.
* 2-Oxobutanoate <=> 2-(alpha-Hydroxypropyl)thiamine diphosphate. 2-Oxobutanoate + Thiamin diphosphate <=> 2-(alpha-Hydroxypropyl)thiamine diphosphate + CO2 (R10996, EC 1.2.4.4). Catalysed by 2-oxoisovalerate dehydrogenase E1 component subunit alpha: bkdA; 2-oxoisovalerate dehydrogenase E1 component subunit beta: bkdB_1, bkdB_2.
* 2-(alpha-Hydroxypropyl)thiamine diphosphate <=> Enzyme N6-(S-propyldihydrolipoyl)lysine. 2-(alpha-Hydroxypropyl)thiamine diphosphate + Enzyme N6-(lipoyl)lysine <=> Enzyme N6-(S-propyldihydrolipoyl)lysine + Thiamin diphosphate (R10997, EC 1.2.4.4). Catalysed by 2-oxoisovalerate dehydrogenase E1 component subunit alpha: bkdA; 2-oxoisovalerate dehydrogenase E1 component subunit beta: bkdB_1, bkdB_2.
* (S)-3-Methyl-2-oxopentanoic acid <=> [Dihydrolipoyllysine-residue (2-methylpropanoyl)transferase] S-(2-methylbutanoyl)dihydrolipoyllysine. (S)-3-Methyl-2-oxopentanoic acid + Enzyme N6-(lipoyl)lysine <=> [Dihydrolipoyllysine-residue (2-methylpropanoyl)transferase] S-(2-methylbutanoyl)dihydrolipoyllysine + CO2 (R04225, EC 1.2.4.4). Catalysed by 2-oxoisovalerate dehydrogenase E1 component subunit alpha: bkdA; 2-oxoisovalerate dehydrogenase E1 component subunit beta: bkdB_1, bkdB_2.
* (S)-2-Methylbutanoyl-CoA <=> [Dihydrolipoyllysine-residue (2-methylpropanoyl)transferase] S-(2-methylbutanoyl)dihydrolipoyllysine. (S)-2-Methylbutanoyl-CoA + Enzyme N6-(dihydrolipoyl)lysine <=> CoA + [Dihydrolipoyllysine-residue (2-methylpropanoyl)transferase] S-(2-methylbutanoyl)dihydrolipoyllysine (R03174, EC 2.3.1.168). Catalysed by 2-oxoisovalerate dehydrogenase E2 component (dihydrolipoyl transacylase): bkdC, pdhC.
* D-Fructose <=> D-Fructose 6-phosphate. ATP + D-Fructose <=> ADP + D-Fructose 6-phosphate (R00760, EC 2.7.1.4). Catalysed by fructokinase: kdgK_1 (JYK04_02595), gmuE (JYK04_07332).
* D-Fructose 1-phosphate <=> Glycerone phosphate. D-Fructose 1-phosphate <=> Glycerone phosphate + D-Glyceraldehyde (R02568, EC 4.1.2.13). Catalysed by fructose-bisphosphate aldolase, class II: fba_1, fba_2.
* D-Fructose 1-phosphate <=> D-Fructose 1,6-bisphosphate. ATP + D-Fructose 1-phosphate <=> ADP + D-Fructose 1,6-bisphosphate (R13203, EC 2.7.1.56). Catalysed by 1-phosphofructokinase: lacC_1 (JYK04_03792).
* alpha-D-Glucose <=> beta-D-Glucose (R01602, EC 5.1.3.3). Catalysed by aldose 1-epimerase: yphB, mro.
* beta-D-Glucose <=> beta-D-Glucose 6-phosphate. ATP + beta-D-Glucose <=> ADP + beta-D-Glucose 6-phosphate (R01600, EC 2.7.1.2). Catalysed by glucokinase: glkA_1, glkA_2, glkA_3, glkA_4.
* beta-D-Glucose <=> beta-D-Glucose 6-phosphate. Polyphosphate + beta-D-Glucose <=> Polyphosphate + beta-D-Glucose 6-phosphate (R02187, EC 2.7.1.63). Catalysed by polyphosphate glucokinase: ppgK.
* alpha-D-Glucose <=> Dextrin. Dextrin + H2O <=> D-Glucose + Dextrin (R01791, EC 3.2.1.3). Catalysed by glucoamylase: JYK04_00790.
* alpha-D-Glucose 6-phosphate <=> alpha-D-Glucose. Protein N(pi)-phospho-L-histidine + D-Glucose <=> Protein histidine + alpha-D-Glucose 6-phosphate (R02738, EC 2.7.1.199). Catalysed by sugar PTS system EIIA component: crr (JYK04_02008).
* CMP <=> Cytidine. CMP + H2O <=> Cytidine + Orthophosphate (R00511, EC 3.1.3.5). Catalysed by 5'-nucleotidase: yhcR_1, yhcR_2, JYK04_07465; 5'-nucleotidase: hdpA; 5'/3'-nucleotidase: surE.
* Cytidine <=> Uridine. Cytidine + H2O <=> Uridine + Ammonia (R01878, EC 3.5.4.5). Catalysed by cytidine deaminase: bsr (JYK04_00493), cdd (JYK04_05263).
* Uridine <=> Uracil. Uridine + H2O <=> Uracil + D-Ribose (R01080, EC 3.2.2.3). Catalysed by inosine/uridine nucleosidase: rihA.
* Uracil <=> Cytosine. Cytosine + H2O <=> Uracil + Ammonia (R00974, EC 3.5.4.1). Catalysed by cytosine/creatinine deaminase: codA_2 (JYK04_04714), atzC (JYK04_05060).
* Uracil <=> Pseudouridine 5'-phosphate. Uracil + D-Ribose 5-phosphate <=> Pseudouridine 5'-phosphate + H2O (R01055, EC 4.2.1.70). Catalysed by pseudouridylate synthase: psuG (JYK04_02611).
* CMP <=> Cytidine. ATP + Cytidine <=> ADP + CMP (R00513, EC 2.7.1.48). Catalysed by uridine kinase: udk_1 (JYK04_05287).
* CMP <=> Cytidine. UTP + Cytidine <=> UDP + CMP (R00516). Catalysed by uridine kinase: udk_1.
* CMP <=> Cytidine. GTP + Cytidine <=> GDP + CMP (R00517, EC 2.7.1.48). Catalysed by uridine kinase: udk_1.
* CMP <=> Cytidine. dATP + Cytidine <=> dADP + CMP (R01548). Catalysed by uridine kinase: udk_1.
* CMP <=> Cytidine. dGTP + Cytidine <=> dGDP + CMP (R02091). Catalysed by uridine kinase: udk_1.
* CMP <=> Cytidine. dCTP + Cytidine <=> dCDP + CMP (R02371). Catalysed by uridine kinase: udk_1.
* CMP <=> Cytidine. dUTP + Cytidine <=> dUDP + CMP (R02372). Catalysed by uridine kinase: udk_1.
* CDP <=> CMP. ATP + CMP <=> ADP + CDP (R00512, EC 2.7.4.25). Catalysed by CMP/dCMP kinase: cmk (JYK04_02422).
* dCTP <=> dUTP. dCTP + H2O <=> dUTP + Ammonia (R02325, EC 3.5.4.13). Catalysed by dCTP deaminase: dcd (JYK04_04646).
* dUDP <=> dUMP. ATP + dUMP <=> ADP + dUDP (R02098, EC 2.7.4.9). Catalysed by dTMP kinase: tmk_1, tmk_2.
* L-Serine <=> Dehydroalanine. L-Serine <=> Dehydroalanine + H2O (R00590, EC 4.3.1.17). Catalysed by L-serine dehydratase: sdaA.
* L-Serine <=> L-Cysteine. L-Serine + Hydrogen sulfide <=> L-Cysteine + H2O (R00891, EC 4.2.1.22). Catalysed by cystathionine beta-synthase: cbs.
* L-Serine <=> 5,10-Methylenetetrahydromethanopterin. L-Serine + 5,6,7,8-Tetrahydromethanopterin <=> 5,10-Methylenetetrahydromethanopterin + Glycine + H2O (R09099, EC 2.1.2.1). Catalysed by glycine hydroxymethyltransferase: glyA_1, glyA_2, glyA_3, glyA2.
* D-Glycerate <=> 2-Hydroxy-3-oxopropanoate. D-Glycerate + NAD+ <=> 2-Hydroxy-3-oxopropanoate + NADH + H+ (R01745, EC 1.1.1.60). Catalysed by 2-hydroxy-3-oxopropionate reductase: garR_2 (JYK04_06642).
* D-Glycerate <=> 2-Hydroxy-3-oxopropanoate. D-Glycerate + NADP+ <=> 2-Hydroxy-3-oxopropanoate + NADPH + H+ (R01747, EC 1.1.1.60). Catalysed by 2-hydroxy-3-oxopropionate reductase: garR_2.
* Chitin <=> N-Acetyl-D-glucosamine. Chitin + H2O <=> N-Acetyl-D-glucosamine + Chitin (R01206, EC 3.2.1.14). Catalysed by chitinase: endo_I (JYK04_02068), chiA1_3 (JYK04_03446), chtA_1 (JYK04_05757), chtA_2 (JYK04_07772).
* Chitosan <=> D-Glucosaminide. Chitosan + H2O <=> D-Glucosaminide + Chitosan (R02833, EC 3.2.1.132). Catalysed by chitosanase: csn_2 (JYK04_06923).
* Chitin <=> Chitobiose. Chitin + H2O <=> Chitobiose + Chitin (R02334, EC 3.2.1.14). Catalysed by chitinase: endo_I, chiA1_3, chtA_1, chtA_2.
* Chitobiose <=> N-Acetyl-D-glucosamine. Chitobiose + H2O <=> 2 N-Acetyl-D-glucosamine (R00022, EC 3.2.1.52). Catalysed by beta-N-acetylhexosaminidase: nagZ_1 (JYK04_03372), nagZ_2 (JYK04_05600); hexosaminidase: JYK04_03400, exoI_1, exoI_2.
* Uroporphyrinogen I <=> Coproporphyrinogen I. Uroporphyrinogen I <=> Coproporphyrinogen I + 4 CO2 (R04972, EC 4.1.1.37). Catalysed by uroporphyrinogen decarboxylase: hemE.
* Protoporphyrin <=> Magnesium protoporphyrin. ATP + Protoporphyrin + Magnesium cation + H2O <=> ADP + Orthophosphate + Magnesium protoporphyrin + 2 H+ (R03877, EC 6.6.1.1). Catalysed by magnesium chelatase subunit D: JYK04_02527.
* Heme <=> Heme O. Heme + H2O + trans,trans-Farnesyl diphosphate <=> Heme O + Diphosphate (R07411, EC 2.5.1.141). Catalysed by heme o synthase: ctaB (JYK04_02574).
* Heme O <=> Heme A. Heme O + H2O + 2 Acceptor <=> Heme A + 2 Reduced acceptor (R07412, EC 1.17.99.9). Catalysed by heme a synthase: ctaA_1 (JYK04_01696), ctaA_2 (JYK04_02571).
* Heme <=> Biliverdin. Heme + 6 Reduced ferredoxin + 3 Oxygen + 6 H+ <=> Biliverdin + Fe2+ + CO + 6 Oxidized ferredoxin + 3 H2O (R11579, EC 1.14.15.20). Catalysed by heme oxygenase (biliverdin-producing, ferredoxin): hmuO (JYK04_02964).
* Hydroxyproline <=> L-1-Pyrroline-3-hydroxy-5-carboxylate. Hydroxyproline + NAD+ <=> L-1-Pyrroline-3-hydroxy-5-carboxylate + NADH + H+ (R03291, EC 1.5.1.2). Catalysed by pyrroline-5-carboxylate reductase: proC_3.
* Hydroxyproline <=> L-1-Pyrroline-3-hydroxy-5-carboxylate. Hydroxyproline + NADP+ <=> L-1-Pyrroline-3-hydroxy-5-carboxylate + NADPH + H+ (R03293, EC 1.5.1.2). Catalysed by pyrroline-5-carboxylate reductase: proC_3.
* L-Proline <=> D-Proline (R01255, EC 5.1.1.4). Catalysed by proline racemase: JYK04_06366, JYK04_06367.
* UMP <=> Uridine. UMP + H2O <=> Uridine + Orthophosphate (R00963, EC 3.1.3.5). Catalysed by 5'-nucleotidase: yhcR_1, yhcR_2, JYK04_07465; 5'-nucleotidase: hdpA; 5'/3'-nucleotidase: surE.
* UMP <=> Uracil. UMP + Diphosphate <=> Uracil + 5-Phospho-alpha-D-ribose 1-diphosphate (R00966, EC 2.4.2.9). Catalysed by uracil phosphoribosyltransferase: upp (JYK04_04255); pyrimidine operon attenuation protein / uracil phosphoribosyltransferase: pyrR (JYK04_02145).
* UMP <=> Uridine. UTP + Uridine <=> UDP + UMP (R00967). Catalysed by uridine kinase: udk_1.
* UMP <=> Uridine. GTP + Uridine <=> GDP + UMP (R00968, EC 2.7.1.48). Catalysed by uridine kinase: udk_1.
* UMP <=> Uridine. ITP + Uridine <=> IDP + UMP (R00970). Catalysed by uridine kinase: udk_1.
* UMP <=> Uridine. dGTP + Uridine <=> dGDP + UMP (R01880). Catalysed by uridine kinase: udk_1.
* UMP <=> Uridine. dTTP + Uridine <=> dTDP + UMP (R02097). Catalysed by uridine kinase: udk_1.
* UMP <=> Uridine. dCTP + Uridine <=> dCDP + UMP (R02327). Catalysed by uridine kinase: udk_1.
* UMP <=> Uridine. dUTP + Uridine <=> dUDP + UMP (R02332). Catalysed by uridine kinase: udk_1.
* Riboflavin <=> FMN. FMN + H2O <=> Riboflavin + Orthophosphate (R00548, EC 3.1.3.102). Catalysed by FMN hydrolase / 5-amino-6-(5-phospho-D-ribitylamino)uracil phosphatase: gph_3.
* Thiamin diphosphate <=> Thiamin monophosphate. Thiamin diphosphate + H2O <=> Thiamin monophosphate + Orthophosphate (R00615, EC 3.6.1.-). Catalysed by ribosome biogenesis GTPase / thiamine phosphate phosphatase: rsgA_1, rsgA_2.
* Thiamin diphosphate <=> Thiamin triphosphate. Thiamin diphosphate + ADP <=> Thiamin triphosphate + AMP (R11319, EC 2.7.4.3). Catalysed by adenylate kinase: adk.
* 1-Phosphatidyl-D-myo-inositol <=> Inositol 1-phosphate. 1-Phosphatidyl-D-myo-inositol + H2O <=> Inositol 1-phosphate + 1,2-Diacyl-sn-glycerol (R03332, EC 3.1.4.3, 4.6.1.13). Catalysed by phospholipase C: plcN_1 (JYK04_02918), plcB (JYK04_03755), plcN_2 (JYK04_05919), plcN_3 (JYK04_06460); 1-phosphatidylinositol phosphodiesterase: plcA (JYK04_04123).
* Inositol 1-phosphate <=> myo-Inositol. Inositol 1-phosphate + H2O <=> myo-Inositol + Orthophosphate (R01185, EC 3.1.3.25). Catalysed by myo-inositol-1(or 4)-monophosphatase: impA, suhB_1, suhB_2, JYK04_07091.
* myo-Inositol <=> 2,4,6/3,5-Pentahydroxycyclohexanone. myo-Inositol + NAD+ <=> 2,4,6/3,5-Pentahydroxycyclohexanone + NADH + H+ (R01183, EC 1.1.1.18). Catalysed by myo-inositol 2-dehydrogenase / D-chiro-inositol 1-dehydrogenase: iolG_1 (JYK04_03360), iolG_3 (JYK04_06688).
* 2,4,6/3,5-Pentahydroxycyclohexanone <=> 3D-3,5/4-Trihydroxycyclohexane-1,2-dione. 2,4,6/3,5-Pentahydroxycyclohexanone <=> 3D-3,5/4-Trihydroxycyclohexane-1,2-dione + H2O (R02782, EC 4.2.1.44). Catalysed by inosose dehydratase: iolE (JYK04_03359).
